Ubiquinone and other terpenoid-quinone biosynthesis in Buchnera aphidicola str. Ua (Uroleucon ambrosiae)
Subsystem of KBase model GCF_000225465.1, a genome-scale metabolic model of Buchnera aphidicola str. Ua (Uroleucon ambrosiae). It holds 12 reactions and 1 gene.
The model file names no subsystems; reactions are grouped by the subsystem or pathway that their identifiers have in BiGG, VMH, KEGG or MetaCyc, so a group may be only a fragment of its pathway.

reaction | equation | compartment | EC | gene rule | PMID
L-Tyrosine:2-oxoglutarate aminotransferase | 2-Oxoglutarate + L-Tyrosine <=> L-Glutamate + p-hydroxyphenylpyruvate | cytosol | 2.6.1.1, 2.6.1.5, 2.6.1.57 | BUAMB_RS00485 | -
chorismate pyruvate-lyase (4-hydroxybenzoate-forming) | Chorismate => Pyruvate + 4-Hydroxybenzoate | cytosol | 4.1.3.40 | - | -
all-trans-octaprenyl-diphosphate:4-hydroxybenzoate 3-octaprenyltransferase | 4-Hydroxybenzoate + Farnesylfarnesylgeraniol => PPi + H+ + 3-Octaprenyl-4-hydroxybenzoate | cytosol | 2.5.1.-, 2.5.1.39 | - | -
3-octaprenyl-4-hydroxybenzoate carboxy-lyase | H+ + 3-Octaprenyl-4-hydroxybenzoate => CO2 + 2-Octaprenylphenol | cytosol | 4.1.1.- | - | -
rxn03397_c0 | S-Adenosyl-L-methionine + 2-Octaprenyl-6-methoxy-1,4-benzoquinone => S-Adenosyl-homocysteine + H+ + 2-Octaprenyl-3-methyl-6-methoxy-1,4-benzoquinone | cytosol | 2.1.1.201 | - | -
2-Octaprenyl-3-methyl-6-methoxy-1,4-benzoquinone ,NADPH2:oxygen oxidoreductase | NADPH + O2 + H+ + 2-Octaprenyl-3-methyl-6-methoxy-1,4-benzoquinone => H2O + NADP + 2-Octaprenyl-3-methyl-5-hydroxy-6-methoxy-1,4-benzoquinone | cytosol | 1.14.13.- | - | -
3-demethylubiquinone-9 3-o-methyltransferase | S-Adenosyl-L-methionine + 2-Octaprenyl-3-methyl-5-hydroxy-6-methoxy-1,4-benzoquinone => S-Adenosyl-homocysteine + H+ + Ubiquinone-8 | cytosol | 2.1.1.64 | - | -
Chorismate hydroxymutase | Chorismate => Isochorismate | cytosol | 5.4.4.2, 5.4.99.6 | - | -
(1R,6R)-6-hydroxy-2-succinylcyclohexa-2,4-diene-1-carboxylate hydrolyase (2-succinylbenzoate-forming) | SHCHC => H2O + Succinylbenzoate | cytosol | 4.2.1.113 | - | -
O-Succinylbenzoate:CoA ligase (AMP-forming) | ATP + CoA + Succinylbenzoate => PPi + AMP + H+ + Succinylbenzoyl-CoA | cytosol | 6.2.1.26 | - | -
O-Succinylbenzoyl-CoA 1,4-dihydroxy-2-naphthoate-lyase | Succinylbenzoyl-CoA => CoA + 1-4-Dihydroxy-2-naphthoate | cytosol | 4.1.3.36 | - | -
S-adenosyl-L-methionine:3-(all-trans-octaprenyl)benzene-1,2-diol 2-O-methyltransferase | S-Adenosyl-L-methionine + 2-Octaprenyl-6-hydroxyphenol => S-Adenosyl-homocysteine + H+ + 2-Octaprenyl-6-methoxyphenol | cytosol | 2.1.1.222 | - | -